Exchange/demand reaction in Lactobacillus acidipiscis DSM 15836
Subsystem of AGORA2 Lactobacillus acidipiscis DSM 15836, a genome-scale metabolic model of Lactobacillus acidipiscis DSM 15836, version 2.01. It holds 137 reactions and 111 genes.
Reactions are grouped by the subsystem they have in other AGORA2 strains.

reaction | equation | compartment | EC | gene rule | PMID
Demand for ATP, Cytosolic | ATP + H2O → ADP + H+ + phosphate | cytoplasm | - | - | -
DNA replication | → DNA replication | cytoplasm | - | FC65_RS03515 and FC65_RS03520 and FC65_RS04075 and FC65_RS04715 and FC65_RS00215 and FC65_RS04105 and FC65_RS07280 and FC65_RS07585 and FC65_RS06950 and FC65_RS02730 and FC65_RS04110 and unknown gene and FC65_RS06955 and FC65_RS04085 and FC65_RS08730 and FC65_RS04885 and FC65_RS00140 and (FC65_RS00065 or FC65_RS01810 or FC65_RS07740) and unknown gene and FC65_RS03550 and FC65_RS07285 and unknown gene and FC65_RS04090 | -
Protein biosynthesis | → Protein biosynthesis | cytoplasm | - | FC65_RS04080 and (FC65_RS00275 or FC65_RS07470) and FC65_RS02745 and FC65_RS04070 and FC65_RS02170 and FC65_RS02060 and FC65_RS07595 and FC65_RS00750 and FC65_RS06155 and FC65_RS02130 and FC65_RS07445 and FC65_RS02135 and FC65_RS00560 and FC65_RS00175 and FC65_RS02085 and FC65_RS06160 and (FC65_RS05270 or FC65_RS09315) and FC65_RS02750 and FC65_RS02100 and FC65_RS02110 and FC65_RS00740 and FC65_RS02065 and FC65_RS02115 and FC65_RS10260 and FC65_RS07010 and FC65_RS09035 and FC65_RS02105 and FC65_RS02455 and FC65_RS02245 and FC65_RS02800 and FC65_RS02250 and FC65_RS09995 and FC65_RS02300 and FC65_RS07440 and (FC65_RS02150 or FC65_RS06825) and FC65_RS06245 and FC65_RS02145 and FC65_RS00100 and FC65_RS07450 and FC65_RS07190 and FC65_RS02160 and FC65_RS07260 and FC65_RS06990 and FC65_RS02175 and FC65_RS00210 and FC65_RS02080 and FC65_RS06965 and unknown gene and FC65_RS00880 and FC65_RS06270 and FC65_RS02180 and FC65_RS00120 and FC65_RS02120 and FC65_RS02155 and FC65_RS02165 and FC65_RS05135 and FC65_RS02125 and FC65_RS02140 and FC65_RS07490 and FC65_RS02210 and FC65_RS01885 and FC65_RS02735 and unknown gene and FC65_RS06275 and FC65_RS06970 and FC65_RS02095 and FC65_RS02200 and FC65_RS05105 and FC65_RS02090 and FC65_RS02275 and FC65_RS04605 and FC65_RS00645 and FC65_RS07590 and FC65_RS07840 and FC65_RS02205 and FC65_RS02220 and FC65_RS04115 | -
RNA transcription | → RNA transcription | cytoplasm | - | FC65_RS05000 and FC65_RS07605 and FC65_RS03880 and FC65_RS04120 and FC65_RS00055 and unknown gene and FC65_RS07580 and FC65_RS02215 and unknown gene and FC65_RS00105 and FC65_RS03885 and FC65_RS05005 and FC65_RS00145 | -
Boundary reactions, cytoplasm, leaves the system: 4-Hydroxy-benzyl alcohol; 5-deoxyribose; Hydroquinone; teichuronic acid (GlcA + GalNac, 45 repeating unit).
Boundary reactions, cytoplasm, both ways: 4,5-dihydroxy-2,3-pentanedione; Produced biomass; Peptidoglycan polymer (n-1 subunits).
Boundary reactions, extracellular, both ways: 1,2-Diacyl-sn-glycerol (dioctadecanoyl, n-C18:0); meso-2,6-Diaminoheptanedioate; 4-hydroxybenzoate; Acetate; Acetaldehyde; N-acetyl-D-glucosamine; 2-Oxoglutarate; D-alanine; L-alanyl-L-aspartate; L-alanyl-L-glutamine; L-alanyl-L-glutamate; L-alanylglycine; L-alanyl-L-histidine; L-alanyl-L-leucine; L-alanyl-L-threonine; L-arabinose; Arbutin; L-arginine; Arsenobetaine; arsenite; arsenate; L-aspartate; Biotin; calcium(2+); Cadmium; cellobiose; L-cysteinylglycine; Choline; Choline sulfate; Chloride; Carbon dioxide; Co2+; L-Carnitine; crotonobetaine; Cu2+; Diacetyl; 2-deoxy-D-ribose; Ethanol; Fe2+; Fe3+; Folate; Formate; D-Fructose; galactitol; D-Glucosamine; gamma-butyrobetaine; D-glucose; D-gluconate; L-glutamine; L-glutamate; Glycine; Glycyl-L-asparagine; Glycyl-L-aspartate; glycine betaine; Glycerol; Gly-Cys; Glycyl-L-glutamine; Glycyl-L-glutamate; Glycylleucine; Glycyl-L-methionine; Glycylphenylalanine; Glycylproline; Glycyl-L-tyrosine; proton; Water; Hg2+; L-histidine; Hypoxanthine; L-isoleucine; potassium; D-lactate; L-lactate; Lactose; L-leucine; L-lysine; L-malate; Maltose; Maltohexaose; maltotriose; D-Mannose; mannotriose (beta-1,4); D-Methionine; L-methionine; L-methionyl-L-alanine; L-methionine-R-sulfoxide; L-Methionine Sulfoxide; magnesium; Mn2+; D-Mannitol; Menaquinone 7; Sodium; Nicotinate; Ammonium; Nitrite; O2; Ornithine; Lead; L-phenylalanine; Protoheme; hydrogenphosphate; (R)-Pantothenate; L-proline; Putrescine; Ubiquinone-8; D-ribose; Riboflavin; Salicin; D-glucitol; D-serine; L-serine; Siroheme; sulfate; Spermidine; Stachyose; Succinate; Sucrose; Thiamin; L-threonine; Trehalose; L-tryptophan; L-tyrosine; uracil; L-valine; Xanthine; aldehydo-D-xylose; Zinc.

Genes: FC65_RS03515, FC65_RS03520, FC65_RS04075, FC65_RS04715, FC65_RS00215, FC65_RS04105, FC65_RS07280, FC65_RS07585, FC65_RS06950, FC65_RS02730, FC65_RS04110, FC65_RS06955, FC65_RS04085, FC65_RS08730, FC65_RS04885, FC65_RS00140, FC65_RS00065, FC65_RS01810, FC65_RS07740, FC65_RS03550, FC65_RS07285, FC65_RS04090, FC65_RS04080, FC65_RS00275, FC65_RS07470, FC65_RS02745, FC65_RS04070, FC65_RS02170, FC65_RS02060, FC65_RS07595, FC65_RS00750, FC65_RS06155, FC65_RS02130, FC65_RS07445, FC65_RS02135, FC65_RS00560, FC65_RS00175, FC65_RS02085, FC65_RS06160, FC65_RS05270, FC65_RS09315, FC65_RS02750, FC65_RS02100, FC65_RS02110, FC65_RS00740, FC65_RS02065, FC65_RS02115, FC65_RS10260, FC65_RS07010, FC65_RS09035, FC65_RS02105, FC65_RS02455, FC65_RS02245, FC65_RS02800, FC65_RS02250, FC65_RS09995, FC65_RS02300, FC65_RS07440, FC65_RS02150, FC65_RS06825, FC65_RS06245, FC65_RS02145, FC65_RS00100, FC65_RS07450, FC65_RS07190, FC65_RS02160, FC65_RS07260, FC65_RS06990, FC65_RS02175, FC65_RS00210, FC65_RS02080, FC65_RS06965, FC65_RS00880, FC65_RS06270, FC65_RS02180, FC65_RS00120, FC65_RS02120, FC65_RS02155, FC65_RS02165, FC65_RS05135, FC65_RS02125, FC65_RS02140, FC65_RS07490, FC65_RS02210, FC65_RS01885, FC65_RS02735, FC65_RS06275, FC65_RS06970, FC65_RS02095, FC65_RS02200, FC65_RS05105, FC65_RS02090, FC65_RS02275, FC65_RS04605, FC65_RS00645, FC65_RS07590, FC65_RS07840, FC65_RS02205, FC65_RS02220, FC65_RS04115, FC65_RS05000, FC65_RS07605, FC65_RS03880, FC65_RS04120, FC65_RS00055, FC65_RS07580, FC65_RS02215, FC65_RS00105, FC65_RS03885, FC65_RS05005, FC65_RS00145